Terpenoid backbone biosynthesis in Lactiplantibacillus plantarum
Subsystem of Lactobacillus plantarum strain CAUH2 (Tjmoutinho/Lactobacillus), a genome-scale metabolic model of Lactiplantibacillus plantarum. It holds 9 reactions and 13 genes.
The model file names no subsystems; reactions are grouped by the subsystem or pathway that their identifiers have in BiGG, VMH, KEGG or MetaCyc, so a group may be only a fragment of its pathway.

1. ATP:(R)-mevalonate 5-phosphotransferase, EC 2.7.1.36
   ATP + Mevalonic acid <=> ADP + H+ + 5-phosphomevalonate  (cytosol)
   Genes: 1590_._195_._peg_._1513 or (1590_._195_._peg_._160 or 1590_._195_._peg_._2786 or 1590_._195_._peg_._3118)

2. ATP:(R)-5-phosphomevalonate phosphotransferase, EC 2.7.4.2
   ATP + H+ + 5-phosphomevalonate <=> ADP + 5-diphosphomevalonate  (cytosol)
   Genes: 1590_._195_._peg_._1511

3. ATP:(R)-5-diphosphomevalonate carboxy-lyase (adding ATP; isopentenyl-diphosphate-forming), EC 4.1.1.33
   ATP + 5-diphosphomevalonate => ADP + Phosphate + CO2 + Isopentenyldiphosphate  (cytosol)
   Genes: 1590_._195_._peg_._1512

4. trans,trans-Farnesyl-diphosphate:isopentenyl-diphosphate farnesyltranstransferase, EC 2.5.1.29
   Isopentenyldiphosphate + Farnesyldiphosphate => PPi + H+ + Geranylgeranyl diphosphate  (cytosol)
   Genes: (1590_._195_._peg_._1012 or 1590_._195_._peg_._955) or 1590_._195_._peg_._956

5. Isopentenyl-diphosphate delta3-delta2-isomerase, EC 5.3.3.2
   Isopentenyldiphosphate <=> DMAPP  (cytosol)
   Genes: 1590_._195_._peg_._1510

6. Dimethylallyl-diphosphate:isopentenyl-diphosphate, EC 2.5.1.1
   Isopentenyldiphosphate + DMAPP => PPi + H+ + Geranyldiphosphate  (cytosol)
   Genes: 1590_._195_._peg_._1392

7. Geranyl-diphosphate:isopentenyl-diphosphate geranyltrans-transferase, EC 2.5.1.10
   Isopentenyldiphosphate + Geranyldiphosphate => PPi + H+ + Farnesyldiphosphate  (cytosol)
   Genes: 1590_._195_._peg_._1392 or 1590_._195_._peg_._1392

8. Undecaprenyl diphosphate synthase, EC 2.5.1.31
   8 Isopentenyldiphosphate + Farnesyldiphosphate <=> 8 PPi + 8 H+ + Bactoprenyl diphosphate  (cytosol)
   Genes: 1590_._195_._peg_._1767

9. (R)-Mevalonate:NAD+ oxidoreductase (CoA-acetylating), EC 1.1.1.88
   2 NAD + CoA + Mevalonic acid <=> 2 NADH + 2 H+ + HMG-CoA  (cytosol)
   Genes: 1590_._195_._peg_._394